700447 (SBRG/Pseudomonas_putida_GEMs): Purine and Pyrimidine Biosynthesis
Organism: an organism or community that the file does not name
23 reactions and 23 genes.
The model file names no subsystems; reactions are grouped by the subsystem or pathway that their identifiers have in BiGG, VMH, KEGG or MetaCyc, so a group may be only a fragment of its pathway.

- L-Aspartate + GTP + IMP => N6-(1,2-Dicarboxyethyl)-AMP + GDP + 2 H+ + Phosphate in the cytosol. adenylosuccinate synthase (EC 6.3.4.4), encoded by PP_4889 or 12633_05010.
- N6-(1,2-Dicarboxyethyl)-AMP <=> AMP + Fumarate in the cytosol. adenylsuccinate lyase (EC 4.3.2.2), encoded by PP_4016.
- (S)-2-[5-Amino-1-(5-phospho-D-ribosyl)imidazole-4-carboxamido]succinate <=> 5-Amino-1-(5-Phospho-D-ribosyl)imidazole-4-carboxamide + Fumarate in the cytosol. adenylosuccinate lyase (EC 4.3.2.2), encoded by PP_4016.
- 10-Formyltetrahydrofolate + 5-Amino-1-(5-Phospho-D-ribosyl)imidazole-4-carboxamide <=> 5-Formamido-1-(5-phospho-D-ribosyl)imidazole-4-carboxamide + 5,6,7,8-Tetrahydrofolate in the cytosol. phosphoribosylaminoimidazolecarboxamide formyltransferase (EC 2.1.2.3), encoded by PP_4822.
- H2O + IMP <=> 5-Formamido-1-(5-phospho-D-ribosyl)imidazole-4-carboxamide in the cytosol. IMP cyclohydrolase (EC 3.5.4.10), encoded by PP_4822.
- 10-Formyltetrahydrofolate + N1-(5-Phospho-D-ribosyl)glycinamide <=> N2-Formyl-N1-(5-phospho-D-ribosyl)glycinamide + H+ + 5,6,7,8-Tetrahydrofolate in the cytosol. phosphoribosylglycinamide formyltransferase (EC 2.1.2.2), encoded by PP_1664.
- ATP + N2-Formyl-N1-(5-phospho-D-ribosyl)glycinamide + L-Glutamine + H2O => ADP + 2-(Formamido)-N1-(5-phospho-D-ribosyl)acetamidine + L-Glutamate + H+ + Phosphate in the cytosol. phosphoribosylformylglycinamidine synthase (EC 6.3.5.3), encoded by PP_1037.
- ATP + 2-(Formamido)-N1-(5-phospho-D-ribosyl)acetamidine => ADP + 5-amino-1-(5-phospho-D-ribosyl)imidazole + 2 H+ + Phosphate in the cytosol. phosphoribosylaminoimidazole synthase (EC 6.3.3.1), encoded by PP_1665.
- 5-amino-1-(5-phospho-D-ribosyl)imidazole + ATP + Bicarbonate => 5-phosphoribosyl-5-carboxyaminoimidazole + ADP + H+ + Phosphate in the cytosol. phosphoribosylaminoimidazole carboxylase (EC 6.3.4.18), encoded by PP_5335.
- 5-amino-1-(5-phospho-D-ribosyl)imidazole-4-carboxylate <=> 5-phosphoribosyl-5-carboxyaminoimidazole in the cytosol. phosphoribosylaminoimidazole carboxylase mutase rxn (EC 5.4.99.18), encoded by PP_5336.
- (S)-Dihydroorotate + Fumarate => Orotate + Succinate in the cytosol. Fumarate dependent DHORD (EC 1.3.98.1), encoded by PP_2095.
- Orotidine 5'-phosphate + Diphosphate <=> Orotate + 5-Phospho-alpha-D-ribose 1-diphosphate in the cytosol. orotate phosphoribosyltransferase (EC 2.4.2.10), encoded by PP_5291.
- L-Glutamine + H2O + 5-Phospho-alpha-D-ribose 1-diphosphate => L-Glutamate + Diphosphate + 5-Phospho-beta-D-ribosylamine in the cytosol. glutamine phosphoribosyldiphosphate amidotransferase (EC 2.4.2.14), encoded by PP_2000.
- L-Aspartate + Carbamoyl phosphate => N-Carbamoyl-L-aspartate + H+ + Phosphate in the cytosol. aspartate carbamoyltransferase (EC 2.1.3.2), encoded by PP_4998 and PP_4999.
- (S)-Dihydroorotate + H2O <=> N-Carbamoyl-L-aspartate + H+ in the cytosol. dihydroorotase (EC 3.5.2.3), encoded by PP_1086.
- ATP + L-Glutamine + H2O + UTP => ADP + CTP + L-Glutamate + 2 H+ + Phosphate in the cytosol. CTP synthase glutamine (EC 6.3.4.2), encoded by PP_1610.
- (S)-Dihydroorotate + Ubiquinone-8 => Orotate + Ubiquinol-8 in the cytosol. dihydoorotic acid dehydrogenase quinone8 (EC 1.3.3.1), encoded by PP_2095.
- ATP + Formate + N1-(5-Phospho-D-ribosyl)glycinamide => ADP + N2-Formyl-N1-(5-phospho-D-ribosyl)glycinamide + H+ + Phosphate in the cytosol. GAR transformylase T (EC 2.1.2, 2.1.2.-), encoded by PP_1457.
- H2O + IMP + NAD+ => H+ + NADH + Xanthosine 5'-phosphate in the cytosol. IMP dehydrogenase (EC 1.1.1.205), encoded by PP_1031.
- ATP + L-Glutamine + H2O + Xanthosine 5'-phosphate => AMP + L-Glutamate + GMP + 2 H+ + Diphosphate in the cytosol. GMP synthase (EC 6.3.5.2), encoded by PP_1032.
- ATP + Ammonium + Xanthosine 5'-phosphate => AMP + GMP + 2 H+ + Diphosphate in the cytosol. GMP synthase (EC 6.3.5.2), encoded by 12633_01404.
- H+ + Orotidine 5'-phosphate => CO2 + UMP in the cytosol. orotidine 5 phosphate decarboxylase (EC 4.1.1.23), encoded by PP_1815 or 12633_01375.
- 5-amino-1-(5-phospho-D-ribosyl)imidazole-4-carboxylate + L-Aspartate + ATP => (S)-2-[5-Amino-1-(5-phospho-D-ribosyl)imidazole-4-carboxamido]succinate + ADP + H+ + Phosphate in the cytosol. phosphoribosylaminoimidazolesuccinocarboxamide synthase (EC 6.3.2.6), encoded by PP_1240.

Genes: PP_4016, PP_4889, 12633_05010, PP_4822, PP_5335, PP_5336, PP_4998, PP_4999, PP_1610, PP_2095, PP_1086, PP_1664, PP_1457, PP_2000, PP_1032, PP_1031, PP_1815, 12633_01375, PP_5291, PP_1665, PP_1240, PP_1037, 12633_01404